Pantothenate and CoA biosynthesis in Fusobacterium ulcerans (metagenomic species pangenome msp_0266)
Subsystem of Gut microbiome atlas model msp_0266, a genome-scale metabolic model of Fusobacterium ulcerans (metagenomic species pangenome msp_0266). It holds 13 reactions.
The model file names no subsystems; reactions are grouped by the subsystem or pathway that their identifiers have in BiGG, VMH, KEGG or MetaCyc, so a group may be only a fragment of its pathway.

1. 2-Acetolactate pyruvate-lyase (carboxylating), EC 2.2.1.6, 4.1.3.18
   2 Pyruvate + H+ -> CO2 + ALCTT  (cytosol)

2. 2,3-Dihydroxy-3-methylbutanoate:NADP+ oxidoreductase (isomerizing), EC 1.1.1.86
   NADPH + H+ + ALCTT -> NADP + 2,3-Dihydroxy-isovalerate  (cytosol)

3. 2,3-Dihydroxy-3-methylbutanoate hydro-lyase, EC 4.2.1.9
   2,3-Dihydroxy-isovalerate -> H2O + 3-Methyl-2-oxobutanoate  (cytosol)

4. 5,10-Methylenetetrahydrofolate:3-methyl-2-oxobutanoate, EC 2.1.2.11
   H2O + 3-Methyl-2-oxobutanoate + 5-10-Methylenetetrahydrofolate <-> Tetrahydrofolate + 2-Dehydropantoate  (cytosol)

5. (R)-Pantoate:NADP+ 2-oxidoreductase, EC 1.1.1.169
   NADPH + H+ + 2-Dehydropantoate -> NADP + Pantoate  (cytosol)

6. ATP:pantothenate 4'-phosphotransferase, EC 2.7.1.33, 2.7.1.34
   ATP + Pantetheine -> ADP + Phosphopantetheine  (cytosol)

7. ATP:pantetheine-4'-phosphate adenylyltransferase, EC 2.7.7.3
   ATP + Phosphopantetheine <-> PPi + Dephospho-CoA  (cytosol)

8. ATP:dephospho-CoA 3'-phosphotransferase, EC 2.7.1.24
   ATP + Dephospho-CoA -> ADP + CoA  (cytosol)

9. ATP:pantothenate 4'-phosphotransferase, EC 2.7.1.33
   ATP + N-Pantothenoylcysteine <-> ADP + (R)-4'-Phosphopantothenoyl-L-cysteine  (cytosol)

10. N-[(R)-4'-Phosphopantothenoyl]-L-cysteine carboxy-lyase, EC 4.1.1.36
   H+ + (R)-4'-Phosphopantothenoyl-L-cysteine -> CO2 + Phosphopantetheine  (cytosol)

11. CoA:apo-[acyl-carrier-protein] pantetheinephosphotransferase, EC 2.7.8.7
   CoA + apo-ACP -> Adenosine 3-5-bisphosphate + ACP  (cytosol)

12. ATP:pantothenate 4'-phosphotransferase, EC 2.7.1.33
   ATP + PAN -> ADP + 4-phosphopantothenate  (cytosol)

13. phosphopantothenate-cysteine ligase, EC 6.3.2.5
   CTP + L-Cysteine + 4-phosphopantothenate -> PPi + CMP + (R)-4'-Phosphopantothenoyl-L-cysteine  (cytosol)